AGORA2 Staphylococcus aureus M0539: Drug metabolism
Organism: Staphylococcus aureus M0539
7 reactions and 4 genes.

- 5-Aminosalicylic Acid (Mesalamine) [extracellular space] + Acetyl-CoA [cytosol] => N-Acetyl-5-Aminosalicylic Acid [extracellular space] + CoA [cytosol]. 5-aminosalicylic acid acetylation, encoded by 1158685.3.768_49.peg.
- O2 [extracellular space] + R788 (Fostamatinib) [extracellular space] => CO2 [extracellular space] + H+ [cytosol] + phosphate [cytosol] + R406 [extracellular space]. Glycerone Phosphate Phosphohydrolase (Fostamatinib), encoded by 1158685.3.697.peg.
- Chloramphenicol + H+ + NADPH <=> H2O + NADP+ + Nitrosochloramphenicol in the cytosol. Chloramphenicol Microbiota nitroreduction, encoded by 1158685.3.593.peg.
- Clonazepam + 3 H+ + 3 NADPH <=> 7-Aminoclonazepam + 2 H2O + 3 NADP+ in the cytosol. Clonazepam Microbiota nitroreduction, encoded by 1158685.3.593.peg.
- Gemcitabine + H2O + H+ => 2,2-Difluorodeoxyuridine + Ammonium in the cytosol. Cytidine Deaminase (Gemcitabine), encoded by 1158685.3.2367.peg.
- Acetyl-CoA [cytosol] + Isoniazid [extracellular space] <=> N-Acetylisoniazid [extracellular space] + CoA [cytosol]. 5-aminosalicylic acid acetylation, encoded by 1158685.3.768_49.peg.
- 3 H+ + 3 NADPH + Nitrazepam, Benzalin, Neozepam <=> 7-Amino Nitrozepam + 2 H2O + 3 NADP+ in the cytosol. Nitrazepam Microbiota nitroreduction, encoded by 1158685.3.593.peg.